One subsystem of SRR9220375.asm1 (Gibbons-Lab/2021_microbiome_course_data), a genome-scale metabolic model of an organism or community that the file does not name: 8 reactions and 11 genes.
The model file names no subsystems; reactions are grouped by the subsystem or pathway that their identifiers have in BiGG, VMH, KEGG or MetaCyc, so a group may be only a fragment of its pathway.

1. CAt6
   Calcium [cytosol] + Sodium [extracellular space] ⇌ Calcium [extracellular space] + Sodium [cytosol]
   Genes: k141_610_3 or k141_972_197

2. 2-dehydro-3-deoxy-D-gluconate transport via proton symport, reversible
   2-Dehydro-3-deoxy-D-gluconate [extracellular space] + H+ [extracellular space] → 2-Dehydro-3-deoxy-D-gluconate [cytosol] + H+ [cytosol]
   Genes: k141_685_54

3. GALt2_3
   Beta D-Galactose [extracellular space] + H+ [extracellular space] → Beta D-Galactose [cytosol] + H+ [cytosol]

4. NAt6
   H+ [extracellular space] + Sodium [extracellular space] → H+ [cytosol] + Sodium [cytosol]
   Genes: k141_1280_2 or k141_972_257

5. D sorbitol transport in via proton symport
   H+ [extracellular space] + D-Sorbitol [extracellular space] → H+ [cytosol] + D-Sorbitol [cytosol]
   Genes: k141_1668_4

6. XANt3
   Uracil [extracellular space] + Xanthine [extracellular space] → Uracil [cytosol] + Xanthine [cytosol]
   Genes: k141_203_182

7. Major Facilitator(MFS) TCDB:2.A.18.6.3
   L-Aspartate [extracellular space] + Sodium [extracellular space] → L-Aspartate [cytosol] + Sodium [cytosol]
   Genes: k141_1206_232 or k141_203_114 or k141_925_57

8. Major Facilitator(MFS) TCDB:2.A.1.14.6
   Sodium [extracellular space] + Phosphate [extracellular space] → Sodium [cytosol] + Phosphate [cytosol]
   Genes: k141_783_1

Genes: k141_610_3, k141_972_197, k141_685_54, k141_1280_2, k141_972_257, k141_1668_4, k141_203_182, k141_1206_232, k141_203_114, k141_925_57, k141_783_1

Subsystem: Secondary transporters